One subsystem of AGORA2 Cutibacterium acnes HL053PA1, a genome-scale metabolic model of Cutibacterium acnes HL053PA1, version 2.01: 18 reactions and 5 genes.

1. Hydrolysis of L-alanyl-L-aspartate, EC 3.4.11.23
   L-alanyl-L-aspartate + H2O ⇌ L-alanine + L-aspartate  (cytosol)
   Genes: (HMPREF9564_RS04235 or HMPREF9564_RS01030) or HMPREF9564_RS04080 or (HMPREF9564_RS09305 or HMPREF9564_RS09300) or (HMPREF9564_RS09305 or HMPREF9564_RS09300)

2. Hydrolysis of L-alanyl-L-glutamine, EC 3.4.11.23
   L-alanyl-L-glutamine + H2O ⇌ L-alanine + L-glutamine  (cytosol)
   Genes: (HMPREF9564_RS04235 or HMPREF9564_RS01030) or HMPREF9564_RS04080 or (HMPREF9564_RS09305 or HMPREF9564_RS09300) or (HMPREF9564_RS09305 or HMPREF9564_RS09300)

3. Hydrolysis of L-alanyl-L-glutamate, EC 3.4.11.23
   L-alanyl-L-glutamate + H2O ⇌ L-alanine + L-glutamate  (cytosol)
   Genes: (HMPREF9564_RS04235 or HMPREF9564_RS01030) or HMPREF9564_RS04080 or (HMPREF9564_RS09300 or HMPREF9564_RS09305) or (HMPREF9564_RS09300 or HMPREF9564_RS09305)

4. Hydrolysis of L-alanylglycine, EC 3.4.11.23
   L-alanylglycine + H2O ⇌ L-alanine + Glycine  (cytosol)
   Genes: (HMPREF9564_RS04235 or HMPREF9564_RS01030) or HMPREF9564_RS04080 or (HMPREF9564_RS09305 or HMPREF9564_RS09300) or (HMPREF9564_RS09305 or HMPREF9564_RS09300)

5. Hydrolysis of L-alanyl-L-histidine, EC 3.4.11.23
   L-alanyl-L-histidine + H2O ⇌ L-alanine + L-histidine  (cytosol)
   Genes: (HMPREF9564_RS04235 or HMPREF9564_RS01030) or HMPREF9564_RS04080 or (HMPREF9564_RS09300 or HMPREF9564_RS09305) or (HMPREF9564_RS09300 or HMPREF9564_RS09305)

6. Hydrolysis of L-alanyl-L-leucine, EC 3.4.11.23
   L-alanyl-L-leucine + H2O ⇌ L-alanine + L-leucine  (cytosol)
   Genes: (HMPREF9564_RS01030 or HMPREF9564_RS04235) or HMPREF9564_RS04080 or (HMPREF9564_RS09300 or HMPREF9564_RS09305) or (HMPREF9564_RS09305 or HMPREF9564_RS09300)

7. Hydrolysis of L-alanyl-L-threonine, EC 3.4.11.23
   L-alanyl-L-threonine + H2O ⇌ L-alanine + L-threonine  (cytosol)
   Genes: (HMPREF9564_RS04235 or HMPREF9564_RS01030) or HMPREF9564_RS04080 or (HMPREF9564_RS09305 or HMPREF9564_RS09300) or (HMPREF9564_RS09300 or HMPREF9564_RS09305)

8. Hydrolysis of L-methionyl-L-alanine, EC 3.4.11.23
   H2O + L-methionyl-L-alanine ⇌ L-alanine + L-methionine  (cytosol)
   Genes: (HMPREF9564_RS01030 or HMPREF9564_RS04235) or HMPREF9564_RS04080 or (HMPREF9564_RS09305 or HMPREF9564_RS09300) or (HMPREF9564_RS09305 or HMPREF9564_RS09300)

9. Hydrolysis of Glycyl-L-methionine, EC 3.4.11.23
   Glycyl-L-methionine + H2O ⇌ Glycine + L-methionine  (cytosol)
   Genes: (HMPREF9564_RS01030 or HMPREF9564_RS04235) or HMPREF9564_RS04080 or (HMPREF9564_RS09305 or HMPREF9564_RS09300) or (HMPREF9564_RS09305 or HMPREF9564_RS09300)

10. Hydrolysis of Glycyl-L-asparagine, EC 3.4.11.23
   Glycyl-L-asparagine + H2O ⇌ L-asparagine + Glycine  (cytosol)
   Genes: (HMPREF9564_RS04235 or HMPREF9564_RS01030) or HMPREF9564_RS04080 or (HMPREF9564_RS09305 or HMPREF9564_RS09300) or (HMPREF9564_RS09300 or HMPREF9564_RS09305)

11. Hydrolysis of Glycyl-L-aspartate, EC 3.4.11.23
   Glycyl-L-aspartate + H2O ⇌ L-aspartate + Glycine  (cytosol)
   Genes: (HMPREF9564_RS01030 or HMPREF9564_RS04235) or HMPREF9564_RS04080 or (HMPREF9564_RS09300 or HMPREF9564_RS09305) or (HMPREF9564_RS09300 or HMPREF9564_RS09305)

12. Hydrolysis of Glycyl-L-glutamine, EC 3.4.11.23
   Glycyl-L-glutamine + H2O ⇌ L-glutamine + Glycine  (cytosol)
   Genes: (HMPREF9564_RS04235 or HMPREF9564_RS01030) or HMPREF9564_RS04080 or (HMPREF9564_RS09300 or HMPREF9564_RS09305) or (HMPREF9564_RS09305 or HMPREF9564_RS09300)

13. Hydrolysis of Glycyl-L-glutamate, EC 3.4.11.23
   Glycyl-L-glutamate + H2O ⇌ L-glutamate + Glycine  (cytosol)
   Genes: (HMPREF9564_RS04235 or HMPREF9564_RS01030) or HMPREF9564_RS04080 or (HMPREF9564_RS09305 or HMPREF9564_RS09300) or (HMPREF9564_RS09305 or HMPREF9564_RS09300)

14. Hydrolysis of Glycylleucine, EC 3.4.11.2
   Glycylleucine + H2O ⇌ Glycine + L-leucine  (cytosol)
   Genes: (HMPREF9564_RS01030 or HMPREF9564_RS04235) or HMPREF9564_RS04080 or (HMPREF9564_RS09300 or HMPREF9564_RS09305) or (HMPREF9564_RS09300 or HMPREF9564_RS09305)

15. Hydrolysis of Glycylphenylalanine, EC 3.4.11.2
   Glycylphenylalanine + H2O ⇌ Glycine + L-phenylalanine  (cytosol)
   Genes: (HMPREF9564_RS01030 or HMPREF9564_RS04235) or HMPREF9564_RS04080 or (HMPREF9564_RS09305 or HMPREF9564_RS09300) or (HMPREF9564_RS09305 or HMPREF9564_RS09300)

16. Hydrolysis of Prolylglycine, EC 3.4.13.18
   Glycylproline + H2O ⇌ Glycine + L-proline  (cytosol)
   Genes: (HMPREF9564_RS04235 or HMPREF9564_RS01030) or HMPREF9564_RS04080 or (HMPREF9564_RS09300 or HMPREF9564_RS09305) or (HMPREF9564_RS09305 or HMPREF9564_RS09300)

17. Hydrolysis of Glycyl-L-tyrosine, EC 3.4.11.23
   Glycyl-L-tyrosine + H2O ⇌ Glycine + L-tyrosine  (cytosol)
   Genes: (HMPREF9564_RS01030 or HMPREF9564_RS04235) or HMPREF9564_RS04080 or (HMPREF9564_RS09305 or HMPREF9564_RS09300) or (HMPREF9564_RS09300 or HMPREF9564_RS09305)

18. Gly-Cys aminopeptidase
   Gly-Cys + H2O → L-cysteine + Glycine  (cytosol)
   Genes: (HMPREF9564_RS01030 or HMPREF9564_RS04235) or HMPREF9564_RS04080 or (HMPREF9564_RS09305 or HMPREF9564_RS09300) or (HMPREF9564_RS09305 or HMPREF9564_RS09300)

Genes: HMPREF9564_RS04235, HMPREF9564_RS01030, HMPREF9564_RS04080, HMPREF9564_RS09305, HMPREF9564_RS09300

Subsystem: Peptide metabolism